One subsystem of blankName (saracardoso/Metabolic_Models), a genome-scale metabolic model of Homo sapiens: 8 reactions and 9 genes.

1. Phosphatidylinositol-3,4-Bisphosphate 4-Phosphatase, EC 3.1.3.66
   H2O + phosphatidylinositol-4,5-bisphosphate → 1-phosphatidyl-1D-myo-inositol-5-phosphate + Pi  (nucleus)
   Evidence: PMID 11756679, 7556092, 7567999, 9295334, 9356448 Closed in the default model.

2. Phosphatidylinositol-3,4,5-Trisphosphate 3-Phosphatase, EC 3.1.3.67
   1-phosphatidyl-1D-myo-inositol-5-phosphate + H2O → PI pool + Pi  (nucleus)
   Evidence: PMID 7556092, 9367831 Closed in the default model.

3. Phospholipase D, EC 3.1.4.4
   H2O + PI pool → H+ + inositol + phosphatidate-LD-PI pool  (cytosol)
   Genes: PLD2
   Evidence: PMID 3135804

4. Phospholipase D, EC 3.1.4.4
   H2O + PI pool → H+ + inositol + phosphatidate-LD-PI pool  (endoplasmic reticulum)
   Genes: PLD1
   Evidence: PMID 3135804

5. Phosphatidylinositol-3,4-Bisphosphate 4-Phosphatase, EC 3.1.3.66
   H2O + phosphatidylinositol-4,5-bisphosphate ⇌ Pi + 1-phosphatidyl-1D-myo-inositol-5-phosphate  (mitochondria)
   Genes: OXSM
   Evidence: PMID 11756679, 7556092, 7567999, 9295334, 9356448

6. 1-Phosphatidylinositol 4-Kinase, EC 2.7.1.67
   ATP + 1-phosphatidyl-1D-myo-inositol-5-phosphate → ADP + H+ + phosphatidylinositol-4,5-bisphosphate  (mitochondria)
   Genes: PI4KB or PI4KA
   Evidence: PMID 10358929, 11493657, 7961848, 9211928

7. 1-Phosphatidylinositol-4-Phosphate 5-Kinase, EC 2.7.1.68
   ATP + phosphatidylinositol-3,5-bisphosphate → ADP + H+ + phosphatidylinositol-3,4,5-trisphosphate  (endoplasmic reticulum)
   Genes: PIP4K2A or PIP4K2C or PIP4K2B
   Evidence: PMID 10231032, 10358929, 11493657, 9211928

8. Phosphatidylinositol-3,4,5-Trisphosphate 3-Phosphatase, EC 3.1.3.67
   H2O + phosphatidylinositol-3,4,5-trisphosphate ⇌ phosphatidylinositol-3,5-bisphosphate + Pi  (endoplasmic reticulum)
   Genes: TPTE2
   Evidence: PMID 7556092

Genes: OXSM, PIP4K2A, PIP4K2C, PIP4K2B, PI4KB, PI4KA, TPTE2, PLD2, PLD1

Subsystem: Phosphatidylinositol phosphate metabolism